Organism: Mus musculus
Category: Metabolite Pathway / Metabolic
Propagated by homology from SMP0031901

## Description
A triglyceride (TG, triacylglycerol, TAG, or triacylglyceride) is an ester derived from glycerol and three fatty acids. Triglycerides are the main constituents of body fat in humans and other animals, as well as vegetable fat. They are also present in the blood to enable the bidirectional transference of adipose fat and blood glucose from the liver, and are a major component of human skin oils (Wikipedia). De novo biosynthesis of triglycerides is also known as the phosphatidic acid pathway, and it is mainly associated with the liver and adipose tissue. All membrane-localized enzymes are coloured dark green in the image. First, dihydroxyacetone phosphate (or glycerone phosphate) from glycolysis is used by the cytosolic enzyme glycerol-3-phosphate dehydrogenase [NAD(+)] to synthesize sn-glycerol 3-phosphate. Second, the mitochondrial outer membrane enzyme glycerol-3-phosphate acyltransferase esterifies an acyl-group to the sn-1 position of sn-glycerol 3-phosphate to form 1-acyl-sn-glycerol 3-phosphate (lysophosphatidic acid or LPA). The next three steps are localized to the endoplasmic reticulum membrane. The enzyme 1-acyl-sn-glycerol-3-phosphate acyltransferase converts LPA into phosphatidic acid (1,2-diacyl-sn-glycerol 3-phosphate) by esterifying an acyl-group to the sn-2 position of the glycerol backbone. Next, magnesium-dependent phosphatidate phosphatase catalyzes the conversion of phosphatidic acid into diacylglycerol. Last, the enzyme diacylglycerol O-acyltransferase synthesizes triacylglycerol from diacylglycerol and a fatty acyl-CoA.

## Proteins
Diacylglycerol O-acyltransferase 1 (Dgat1, Q9Z2A7); Glycerol-3-phosphate acyltransferase 1, mitochondrial (Gpam, Q61586); Phosphatidate phosphatase LPIN1 (Lpin1, Q91ZP3); 1-acyl-sn-glycerol-3-phosphate acyltransferase beta (Agpat2, Q8K3K7); Glycerol-3-phosphate dehydrogenase [NAD(+)], cytoplasmic (Gpd1, P13707)

## Metabolites
Coenzyme A; DG(10:0/22:0/0:0); Decanoyl-CoA; Dihydroxyacetone phosphate; Docosanoyl-CoA; Glycerol 3-phosphate; Hydrogen Ion; Isoeicosanoyl-CoA; LPA(10:0/0:0); NAD; NADH; PA(10:0/22:0); Phosphate; TG(10:0/22:0/i-20:0); Water

## Reactions and transport
1. NADH + Dihydroxyacetone phosphate + Hydrogen Ion => NAD + Glycerol 3-phosphate; enzyme: Glycerol-3-phosphate dehydrogenase [NAD(+)], cytoplasmic (Gpd1)
2. Decanoyl-CoA + Glycerol 3-phosphate => Coenzyme A + LPA(10:0/0:0); enzyme: Glycerol-3-phosphate acyltransferase 1, mitochondrial (Gpam)
3. Transport: LPA(10:0/0:0) [Mitochondrial Outer Membrane] => LPA(10:0/0:0) [Endoplasmic Reticulum Membrane]
4. LPA(10:0/0:0) + Docosanoyl-CoA => Coenzyme A + PA(10:0/22:0); enzyme: 1-acyl-sn-glycerol-3-phosphate acyltransferase beta (Agpat2)
5. Water + PA(10:0/22:0) => DG(10:0/22:0/0:0) + Phosphate; enzyme: Phosphatidate phosphatase LPIN1 (Lpin1)
6. Isoeicosanoyl-CoA + DG(10:0/22:0/0:0) => Coenzyme A + TG(10:0/22:0/i-20:0); enzyme: Diacylglycerol O-acyltransferase 1 (Dgat1)

## Linked pathways
Glycolysis via Dihydroxyacetone phosphate

## References
PMID 8944226, PMID 3027100, PMID 3755721, PMID 3015943, PMID 11792863, PMID 11138012, PMID 16141072

Pathway: De Novo Triacylglycerol Biosynthesis TG(10:0/22:0/i-20:0) (SMP0101440, PW102480)